Pyruvate metabolism in Arthrobacter sp. FB24
Subsystem of Arthrobacter_sp._FB24_SEED_model (yw595/SEED), a genome-scale metabolic model of Arthrobacter sp. FB24. It holds 9 reactions and 18 genes.
The model file names no subsystems; reactions are grouped by the subsystem or pathway that their identifiers have in BiGG, VMH, KEGG or MetaCyc, so a group may be only a fragment of its pathway.

- H2O + NAD + L-Lactaldehyde <-> NADH + 2 H+ + L-Lactate in the cytosol. (S)-lactaldehyde:NAD+ oxidoreductase (EC 1.2.1.22), encoded by (peg.1422) or (peg.3704).
- 2 Cytochrome c3+ + L-Lactate <-> Pyruvate + 2 H+ + 2 Cytochrome c2+ in the cytosol. (S)-Lactate:ferricytochrome-c 2-oxidoreductase (EC 1.1.2.3), encoded by (peg.4410) or (peg.3747).
- H2O + ATP + Pyruvate -> Phosphate + AMP + Phosphoenolpyruvate + H+ in the cytosol. ATP:pyruvate,water phosphotransferase (EC 2.7.9.2), encoded by (peg.3242) or (peg.733) or (peg.814) or (peg.687) or (peg.2335).
- Phosphate + Oxaloacetate + 2 H+ <-> H2O + CO2 + Phosphoenolpyruvate in the cytosol. Orthophosphate:oxaloacetate carboxyl-lyase (phosphorylating) (EC 4.1.1.31), encoded by peg.961.
- H2O + Acetyl-CoA + Glyoxalate -> CoA + H+ + L-Malate in the cytosol. L-Malate glyoxylate-lyase (CoA-acetylating) (EC 4.1.3.2), encoded by (peg.926) or (peg.3846).
- NADP + L-Malate -> NADPH + CO2 + Pyruvate in the cytosol. (S)-Malate:NADP+ oxidoreductase(oxaloacetate-decarboxylating) (EC 1.1.1.39), encoded by (peg.3845) or (peg.4426).
- FAD + L-Malate <-> Oxaloacetate + FADH2 in the cytosol. (S)-Malate:(acceptor) oxidoreductase (EC 1.1.99.16), encoded by (peg.2926) or (peg.329).
- H2O + (R)-S-Lactoylglutathione -> GSH + H+ + D-Lactate in the cytosol. S-(2-Hydroxyacyl)glutathione hydrolase (EC 3.1.2.6), encoded by peg.4267.
- H2O + Acetylphosphate -> Phosphate + Acetate + 2 H+ in the cytosol. Acetyl phosphate phosphohydrolase (EC 3.6.1.7), encoded by peg.1266.

Genes: peg.1422, peg.3704, peg.926, peg.3846, peg.4410, peg.3747, peg.4267, peg.3845, peg.4426, peg.961, peg.1266, peg.2926, peg.329, peg.3242, peg.733, peg.814, peg.687, peg.2335